One subsystem of 60920.0 (lanl/friendlyNets), a genome-scale metabolic model of Sanguibacter keddieii: 17 reactions and 16 genes.
The model file names no subsystems; reactions are grouped by the subsystem or pathway that their identifiers have in BiGG, VMH, KEGG or MetaCyc, so a group may be only a fragment of its pathway.

1. ATP:D-ribulose 5-phosphotransferase, EC 2.7.1.16, 2.7.1.47
   D-Ribulose + ATP => ADP + H+ + D-Ribulose5-phosphate  (cytosol)
   Genes: ACZ20651.1

2. D-xylose aldose-ketose-isomerase, EC 5.3.1.5
   Xylose <=> D-Lyxulose  (cytosol)
   Genes: ACZ20579.1

3. ATP:D-xylulose 5-phosphotransferase, EC 2.7.1.17
   D-Lyxulose + ATP => D-Xylulose5-phosphate + ADP + H+  (cytosol)
   Genes: ACZ20580.1

4. L-ribulose-5-phosphate 4-epimerase, EC 5.1.3.4
   L-ribulose-5-phosphate <=> D-Xylulose5-phosphate  (cytosol)
   Genes: ACZ20652.1

5. UTP:alpha-D-glucose-1-phosphate uridylyltransferase, EC 2.7.7.9
   UTP + Glucose-1-phosphate => PPi + UDP-glucose  (cytosol)
   Genes: ACZ21906.1

6. UDP-glucose:NAD+ 6-oxidoreductase, EC 1.1.1.22
   UDP-glucose + H2O + 2 NAD <=> UDPglucuronate + 2 NADH + 3 H+  (cytosol)
   Genes: ACZ22754.1

7. D-Galacturonate aldose-ketose-isomerase, EC 5.3.1.12
   D-Galacturonate <=> D-Tagaturonate  (cytosol)
   Genes: ACZ20491.1

8. D-Galacturonate aldose-ketose-isomerase, EC 5.3.1.12
   galacturonate <=> D-Tagaturonate  (cytosol)
   Genes: ACZ20491.1

9. ATP:L-xylulose 1-phosphotransferase, EC 2.7.1.5
   L-Lyxulose + ATP => L-Xylulose 1-phosphate + ADP + H+  (cytosol)
   Genes: ACZ20543.1

10. D-altronate hydro-lyase (2-dehydro-3-deoxy-D-gluconate-forming), EC 4.2.1.7
   D-Altronate => H2O + 2-keto-3-deoxygluconate  (cytosol)
   Genes: ACZ20487.1

11. D-Mannonate:NAD+ 5-oxidoreductase, EC 1.1.1.57
   D-Mannonate + NAD <=> D-Fructuronate + NADH + H+  (cytosol)
   Genes: ACZ20493.1

12. D-glucuronate aldose-ketose-isomerase, EC 5.3.1.12
   Glucuronate <=> D-Fructuronate  (cytosol)
   Genes: ACZ20491.1

13. L-Arabitol:NADP+ 1-oxidoreductase, EC 1.1.1.21
   L-Lyxitol + NADP <=> NADPH + H+ + L-Arabinose  (cytosol)
   Genes: ACZ20223.1

14. L-Arabinose aldose-ketose-isomerase, EC 5.3.1.4
   L-Arabinose <=> L-Ribulose  (cytosol)
   Genes: ACZ20653.1

15. ATP:L-ribulose 5-phosphotransferase, EC 2.7.1.16
   ATP + L-Ribulose => ADP + H+ + L-ribulose-5-phosphate  (cytosol)
   Genes: ACZ20651.1

16. D-mannonate hydro-lyase, EC 4.2.1.8
   D-Mannonate => H2O + 2-keto-3-deoxygluconate  (cytosol)
   Genes: ACZ23313.1 or ACZ20340.1 or ACZ20211.1

17. L-lyxose aldose-ketose-isomerase, EC 5.3.1.-
   L-Lyxulose <=> L-Lyxose  (cytosol)
   Genes: ACZ20541.1

Subsystem: Pentose and glucuronate interconversions